KBase model GCF_000020485.1: Vitamin B6 metabolism
Organism: Halothermothrix orenii H 168
6 reactions and 3 genes.
The model file names no subsystems; reactions are grouped by the subsystem or pathway that their identifiers have in BiGG, VMH, KEGG or MetaCyc, so a group may be only a fragment of its pathway.

1. D-erythrose 4-phosphate:NAD+ oxidoreductase (rxn01331_c0), EC 1.2.1.72
   H2O + NAD + D-Erythrose4-phosphate -> NADH + 2 H+ + 4-Phosphoerythronate  (cytosol)
   Genes: HORE_RS08260

2. ATP:pyridoxal 5'-phosphotransferase (rxn00124_c0), EC 2.7.1.35
   ATP + Pyridoxal <-> ADP + Pyridoxal phosphate + H+  (cytosol)
   Genes: HORE_RS02195

3. O-Phospho-4-hydroxy-L-threonine phospho-lyase (adding water) (rxn03446_c0), EC 4.2.3.1
   H2O + 4-(Phosphonooxy)-threonine -> Phosphate + 4-Hydroxy-L-threonine  (cytosol)
   Genes: HORE_RS04225

4. ATP:pyridoxine 5'-phosphotransferase (rxn01396_c0), EC 2.7.1.-, 2.7.1.35
   ATP + Pyridoxol <-> ADP + H+ + Pyridoxine phosphate  (cytosol)
   Genes: HORE_RS02195

5. ATP:pyridoxal 5'-phosphotransferase (rxn01807_c0), EC 2.7.1.35
   ATP + PM <-> ADP + H+ + Pyridoxamine phosphate  (cytosol)
   Genes: HORE_RS02195

6. Pyridoxal 5-phosphate synthase (rxn05144_c0)
   L-Glutamine + Glyceraldehyde3-phosphate + D-Ribulose5-phosphate -> 3 H2O + Phosphate + Pyridoxal phosphate + L-Glutamate + H+  (cytosol)

Genes: HORE_RS08260, HORE_RS02195, HORE_RS04225